A KEGG organism pathway
Organism: Streptococcus pyogenes MGAS315 (serotype M3) (Prokaryotes > Bacteria > Bacilli > Streptococcus)
Genes are placed on KEGG's reference pathway by orthology. The organism may not use every step.

[Reactions]
* 1D-myo-Inositol 3-phosphate => myo-Inositol. 1D-myo-Inositol 3-phosphate + H2O <=> myo-Inositol + Orthophosphate (R01187, EC 3.1.3.25). Catalysed by myo-inositol-1(or 4)-monophosphatase: SpyM3_0883.
* Inositol 1-phosphate => myo-Inositol. Inositol 1-phosphate + H2O <=> myo-Inositol + Orthophosphate (R01185, EC 3.1.3.25). Catalysed by myo-inositol-1(or 4)-monophosphatase: SpyM3_0883.
* Glycerone phosphate => D-Glyceraldehyde 3-phosphate. D-Glyceraldehyde 3-phosphate <=> Glycerone phosphate (R01015, EC 5.3.1.1). Catalysed by triosephosphate isomerase (TIM): tpi (SpyM3_0433).
* myo-Inositol 4-phosphate => myo-Inositol. myo-Inositol 4-phosphate + H2O <=> myo-Inositol + Orthophosphate (R01186, EC 3.1.3.25). Catalysed by myo-inositol-1(or 4)-monophosphatase: SpyM3_0883.
* scyllo-Inositol <=> 2,4,6/3,5-Pentahydroxycyclohexanone. scyllo-Inositol + NADP+ <=> 2,4,6/3,5-Pentahydroxycyclohexanone + NADPH + H+ (R09954, EC 1.1.1.-). Catalysed by scyllo-inositol 2-dehydrogenase (NADP+): SpyM3_0310.

This pathway is Inositol phosphate metabolism - Streptococcus pyogenes MGAS315 (serotype M3).
KEGG pathway spg00562
Class: Metabolism > Carbohydrate metabolism
